eciML1515-bayesian (HanhanXioyoge/ECOMAP): Reactions with no subsystem (part 2 of 9)
Organism: Escherichia coli str. K-12 substr. MG1655
2414 reactions and 492 genes.

163. Nucleoside triphosphate pyrophosphorylase (dgtp) (NTPP1_EXP_1), EC 3.6.1.-, 3.6.1.19, 3.6.1.9
   DGTP + H2O + 1.17725 prot_P08337 → DGMP + H+ + Diphosphate  (cytosol)
   Genes: mutT [b0099]

164. 5'-nucleotidase (dGMP) (NTD8_EXP_1), EC 3.1.3.5, 3.1.3.89
   DGMP + H2O + 0.794558 prot_P0A840 → Deoxyguanosine + Phosphate  (cytosol)
   Genes: umpG [b2744]

165. Purine-nucleoside phosphorylase (Deoxyguanosine) (PUNP4_EXP_1), EC 2.4.2.1, 2.4.2.4
   Deoxyguanosine + Phosphate + 0.0790038 prot_P45563 → 2-Deoxy-D-ribose 1-phosphate + Guanine  (cytosol)
   Genes: xapA [b2407]

166. Deoxyuridine phosphorylase (reversible) (DURIPP_REV_EXP_1), EC 2.4.2.3, 2.4.2.1, 2.4.2.4, 2.4.2.2
   2-Deoxy-D-ribose 1-phosphate + Uracil + 0.00211501 prot_P07650 → Deoxyuridine + Phosphate  (cytosol)
   Genes: deoA [b4382]

167. Deoxyuridine phosphorylase (DURIPP_EXP_1), EC 2.4.2.3, 2.4.2.1, 2.4.2.4, 2.4.2.2
   Deoxyuridine + Phosphate + 0.125005 prot_P07650 → 2-Deoxy-D-ribose 1-phosphate + Uracil  (cytosol)
   Genes: deoA [b4382]

168. Deoxyuridine phosphorylase (reversible) (DURIPP_REV_EXP_2), EC 2.4.2.3, 2.4.2.1, 2.4.2.4, 2.4.2.2
   2-Deoxy-D-ribose 1-phosphate + Uracil + 0.00116263 prot_P0ABP8 → Deoxyuridine + Phosphate  (cytosol)
   Genes: deoD [b4384]

169. Deoxyuridine phosphorylase (DURIPP_EXP_2), EC 2.4.2.3, 2.4.2.1, 2.4.2.4, 2.4.2.2
   Deoxyuridine + Phosphate + 0.0687162 prot_P0ABP8 → 2-Deoxy-D-ribose 1-phosphate + Uracil  (cytosol)
   Genes: deoD [b4384]

170. Purine-nucleoside phosphorylase (Deoxyguanosine) (reversible) (PUNP4_REV_EXP_1), EC 2.4.2.1, 2.4.2.4
   2-Deoxy-D-ribose 1-phosphate + Guanine + 0.0524525 prot_P45563 → Deoxyguanosine + Phosphate  (cytosol)
   Genes: xapA [b2407]

171. Purine-nucleoside phosphorylase (Deoxyguanosine) (PUNP4_EXP_2), EC 2.4.2.1, 2.4.2.4
   Deoxyguanosine + Phosphate + 0.0687162 prot_P0ABP8 → 2-Deoxy-D-ribose 1-phosphate + Guanine  (cytosol)
   Genes: deoD [b4384]

172. Purine-nucleoside phosphorylase (Deoxyguanosine) (reversible) (PUNP4_REV_EXP_2), EC 2.4.2.1, 2.4.2.4
   2-Deoxy-D-ribose 1-phosphate + Guanine + 0.0456224 prot_P0ABP8 → Deoxyguanosine + Phosphate  (cytosol)
   Genes: deoD [b4384]

173. Purine-nucleoside phosphorylase (Deoxyinosine) (reversible) (PUNP6_REV_EXP_1), EC 2.4.2.1, 2.4.2.4
   2-Deoxy-D-ribose 1-phosphate + Hypoxanthine + 0.0567585 prot_P0ABP8 → Deoxyinosine + Phosphate  (cytosol)
   Genes: deoD [b4384]

174. Purine-nucleoside phosphorylase (Deoxyinosine) (PUNP6_EXP_1), EC 2.4.2.1, 2.4.2.4
   Deoxyinosine + Phosphate + 0.0687162 prot_P0ABP8 → 2-Deoxy-D-ribose 1-phosphate + Hypoxanthine  (cytosol)
   Genes: deoD [b4384]

175. Purine-nucleoside phosphorylase (Deoxyinosine) (reversible) (PUNP6_REV_EXP_2), EC 2.4.2.1, 2.4.2.4
   2-Deoxy-D-ribose 1-phosphate + Hypoxanthine + 0.0652559 prot_P45563 → Deoxyinosine + Phosphate  (cytosol)
   Genes: xapA [b2407]

176. Purine-nucleoside phosphorylase (Deoxyinosine) (PUNP6_EXP_2), EC 2.4.2.1, 2.4.2.4
   Deoxyinosine + Phosphate + 0.0790038 prot_P45563 → 2-Deoxy-D-ribose 1-phosphate + Hypoxanthine  (cytosol)
   Genes: xapA [b2407]

177. Hypoxanthine phosphoribosyltransferase (Hypoxanthine) (HXPRT_EXP_1), EC 2.4.2.8
   Hypoxanthine + 5-Phospho-alpha-D-ribose 1-diphosphate + 0.3441 prot_P0A9M5 → IMP + Diphosphate  (cytosol)
   Genes: gpt [b0238]

178. 5'-nucleotidase (IMP) (NTD11_EXP_1), EC 3.1.3.5, 3.1.3.99
   H2O + IMP + 0.00987084 prot_P0A840 → Inosine + Phosphate  (cytosol)
   Genes: umpG [b2744]

179. Purine-nucleoside phosphorylase (Inosine) (PUNP5_EXP_1), EC 2.4.2.15, 2.4.2.1
   Inosine + Phosphate + 0.897388 prot_P45563 → Hypoxanthine + Alpha-D-Ribose 1-phosphate  (cytosol)
   Genes: xapA [b2407]

180. Hypoxanthine phosphoribosyltransferase (Hypoxanthine) (HXPRT_EXP_2), EC 2.4.2.8
   Hypoxanthine + 5-Phospho-alpha-D-ribose 1-diphosphate + 0.0746992 prot_P0A9M2 → IMP + Diphosphate  (cytosol)
   Genes: hpt [b0125]

181. 5'-nucleotidase (IMP) (NTD11_EXP_2), EC 3.1.3.5, 3.1.3.99
   H2O + IMP + 0.00932005 prot_P64636 → Inosine + Phosphate  (cytosol)
   Genes: yrfG [b3399]

182. Purine-nucleoside phosphorylase (Inosine) (PUNP5_EXP_2), EC 2.4.2.15, 2.4.2.1
   Inosine + Phosphate + 1.80208 prot_P0ABP8 → Hypoxanthine + Alpha-D-Ribose 1-phosphate  (cytosol)
   Genes: deoD [b4384]

183. Purine-nucleoside phosphorylase (Inosine) (reversible) (PUNP5_REV_EXP_1), EC 2.4.2.15, 2.4.2.1
   Hypoxanthine + Alpha-D-Ribose 1-phosphate + 0.0652559 prot_P45563 → Inosine + Phosphate  (cytosol)
   Genes: xapA [b2407]

184. Purine-nucleoside phosphorylase (Inosine) (reversible) (PUNP5_REV_EXP_2), EC 2.4.2.15, 2.4.2.1
   Hypoxanthine + Alpha-D-Ribose 1-phosphate + 0.0567585 prot_P0ABP8 → Inosine + Phosphate  (cytosol)
   Genes: deoD [b4384]

185. Purine-nucleoside phosphorylase (Guanosine) (reversible) (PUNP3_REV_EXP_1), EC 2.4.2.15, 2.4.2.1
   Guanine + Alpha-D-Ribose 1-phosphate + 0.0524525 prot_P45563 → Guanosine + Phosphate  (cytosol)
   Genes: xapA [b2407]

186. Purine-nucleoside phosphorylase (Guanosine) (PUNP3_EXP_1), EC 2.4.2.15, 2.4.2.1
   Guanosine + Phosphate + 0.0790038 prot_P45563 → Guanine + Alpha-D-Ribose 1-phosphate  (cytosol)
   Genes: xapA [b2407]

187. Guanine phosphoribosyltransferase (GUAPRT_EXP_1), EC 2.4.2.8, 2.4.2.7, 2.4.2.22
   Guanine + 5-Phospho-alpha-D-ribose 1-diphosphate + 0.0498884 prot_P0A9M2 → GMP + Diphosphate  (cytosol)
   Genes: hpt [b0125]

188. 5'-nucleotidase (GMP) (NTD9_EXP_1), EC 3.1.3.5
   GMP + H2O + 0.00987084 prot_P0A840 → Guanosine + Phosphate  (cytosol)
   Genes: umpG [b2744]

189. Purine-nucleoside phosphorylase (Guanosine) (PUNP3_EXP_2), EC 2.4.2.15, 2.4.2.1
   Guanosine + Phosphate + 0.0687162 prot_P0ABP8 → Guanine + Alpha-D-Ribose 1-phosphate  (cytosol)
   Genes: deoD [b4384]

190. Guanine phosphoribosyltransferase (GUAPRT_EXP_2), EC 2.4.2.8, 2.4.2.7, 2.4.2.22
   Guanine + 5-Phospho-alpha-D-ribose 1-diphosphate + 0.168363 prot_P0A9M5 → GMP + Diphosphate  (cytosol)
   Genes: gpt [b0238]

191. 5'-nucleotidase (GMP) (NTD9_EXP_2), EC 3.1.3.5
   GMP + H2O + 0.00932005 prot_P64636 → Guanosine + Phosphate  (cytosol)
   Genes: yrfG [b3399]

192. 5'-nucleotidase (GMP) (NTD9_EXP_3), EC 3.1.3.5
   GMP + H2O + 0.00743248 prot_P76514 → Guanosine + Phosphate  (cytosol)
   Genes: yfdR [b2361]

193. 5'-nucleotidase (GMP) (NTD9_EXP_4), EC 3.1.3.5
   GMP + H2O + 0.00996734 prot_P0AF24 → Guanosine + Phosphate  (cytosol)
   Genes: umpH [b0675]

194. Purine-nucleoside phosphorylase (Guanosine) (reversible) (PUNP3_REV_EXP_2), EC 2.4.2.15, 2.4.2.1
   Guanine + Alpha-D-Ribose 1-phosphate + 0.0456224 prot_P0ABP8 → Guanosine + Phosphate  (cytosol)
   Genes: deoD [b4384]

195. 5'-nucleotidase (dGMP) (NTD8_EXP_2), EC 3.1.3.5, 3.1.3.89
   DGMP + H2O + 31.5389 prot_P76491 → Deoxyguanosine + Phosphate  (cytosol)
   Genes: yfbR [b2291]

196. 5'-nucleotidase (dGMP) (NTD8_EXP_3), EC 3.1.3.5, 3.1.3.89
   DGMP + H2O + 0.00932005 prot_P64636 → Deoxyguanosine + Phosphate  (cytosol)
   Genes: yrfG [b3399]

197. 5'-nucleotidase (dGMP) (NTD8_EXP_4), EC 3.1.3.5, 3.1.3.89
   DGMP + H2O + 0.00743248 prot_P76514 → Deoxyguanosine + Phosphate  (cytosol)
   Genes: yfdR [b2361]

198. Nucleoside triphosphate pyrophosphorylase (dgtp) (NTPP1_EXP_2), EC 3.6.1.-, 3.6.1.19, 3.6.1.9
   DGTP + H2O + 0.0238812 prot_P0AEY3 → DGMP + H+ + Diphosphate  (cytosol)
   Genes: mazG [b2781]

199. Ribonucleoside-triphosphate reductase (GTP) (flavodoxin) (RNTR2c2_EXP_2)
   2 Flavodoxin reduced + GTP + 2 H+ + 0.00870911 prot_P0ABY4 + 0.0353771 prot_P28903 → DGTP + 2 Flavodoxin semi oxidized + H2O  (cytosol)
   Genes: fldB [b2895] and nrdD [b4238]

200. Ribonucleoside-triphosphate reductase (GTP) (flavodoxin) (RNTR2c2_EXP_3)
   2 Flavodoxin reduced + GTP + 2 H+ + 0.0105433 prot_P61949 + 0.0148243 prot_P28861 + 0.00931944 prot_P0A9N8 + 0.0427473 prot_P28903 → DGTP + 2 Flavodoxin semi oxidized + H2O  (cytosol)
   Genes: fpr [b3924] and fldA [b0684] and nrdD [b4238] and nrdG [b4237]

201. Ribonucleoside-triphosphate reductase (GTP) (flavodoxin) (RNTR2c2_EXP_4)
   2 Flavodoxin reduced + GTP + 2 H+ + 0.00872546 prot_P61949 + 0.0353771 prot_P28903 → DGTP + 2 Flavodoxin semi oxidized + H2O  (cytosol)
   Genes: fldA [b0684] and nrdD [b4238]

202. Ribonucleoside-triphosphate reductase (CTP) (flavodoxin) (RNTR3c2_EXP_1)
   CTP + 2 Flavodoxin reduced + 2 H+ + 0.0105433 prot_P61949 + 0.0148243 prot_P28861 + 0.00931944 prot_P0A9N8 + 0.0427473 prot_P28903 → DCTP + 2 Flavodoxin semi oxidized + H2O  (cytosol)
   Genes: fpr [b3924] and fldA [b0684] and nrdD [b4238] and nrdG [b4237]

203. Nucleoside-diphosphate kinase (ATP:dCDP) (reversible) (NDPK7_REV_EXP_1), EC 2.7.4.6
   ADP + DCTP + 0.00314229 prot_P69441 → ATP + DCDP  (cytosol)
   Genes: adk [b0474]

204. Nucleoside-diphosphate kinase (ATP:dCDP) (NDPK7_EXP_1), EC 2.7.4.6
   ATP + DCDP + 0.00314229 prot_P69441 → ADP + DCTP  (cytosol)
   Genes: adk [b0474]

205. Nucleoside-diphosphate kinase (ATP:dCDP) (reversible) (NDPK7_REV_EXP_2), EC 2.7.4.6
   ADP + DCTP + 0.00206009 prot_P0A763 → ATP + DCDP  (cytosol)
   Genes: ndk [b2518]

206. Nucleoside-diphosphate kinase (ATP:dCDP) (NDPK7_EXP_2), EC 2.7.4.6
   ATP + DCDP + 0.00206009 prot_P0A763 → ADP + DCTP  (cytosol)
   Genes: ndk [b2518]

207. Nucleoside triphosphate pyrophosphorylase (dctp) (NTPP3_EXP_1), EC 3.6.1.9, 3.6.1.12, 3.6.1.65
   DCTP + H2O + 0.261351 prot_P52006 → DCMP + H+ + Diphosphate  (cytosol)
   Genes: nudI [b2251]

208. 5'-nucleotidase (dCMP) (NTD3_EXP_1), EC 3.1.3.5, 3.1.3.89
   DCMP + H2O + 0.00987084 prot_P0A840 → Deoxycytidine + Phosphate  (cytosol)
   Genes: umpG [b2744]

209. 5'-nucleotidase (dCMP) (NTD3_EXP_2), EC 3.1.3.5, 3.1.3.89
   DCMP + H2O + 27.4251 prot_P76491 → Deoxycytidine + Phosphate  (cytosol)
   Genes: yfbR [b2291]

210. 5'-nucleotidase (dCMP) (NTD3_EXP_3), EC 3.1.3.5, 3.1.3.89
   DCMP + H2O + 0.00743248 prot_P76514 → Deoxycytidine + Phosphate  (cytosol)
   Genes: yfdR [b2361]

211. Nucleoside triphosphate pyrophosphorylase (dctp) (NTPP3_EXP_2), EC 3.6.1.9, 3.6.1.12, 3.6.1.65
   DCTP + H2O + 0.485504 prot_P0AEY3 → DCMP + H+ + Diphosphate  (cytosol)
   Genes: mazG [b2781]

212. Nucleoside triphosphate pyrophosphorylase (dctp) (NTPP3_EXP_3), EC 3.6.1.9, 3.6.1.12, 3.6.1.65
   DCTP + H2O + 0.240109 prot_P77788 → DCMP + H+ + Diphosphate  (cytosol)
   Genes: nudG [b1759]

213. Ribonucleoside-triphosphate reductase (CTP) (flavodoxin) (RNTR3c2_EXP_2)
   CTP + 2 Flavodoxin reduced + 2 H+ + 0.0105235 prot_P0ABY4 + 0.0148243 prot_P28861 + 0.00931944 prot_P0A9N8 + 0.0427473 prot_P28903 → DCTP + 2 Flavodoxin semi oxidized + H2O  (cytosol)
   Genes: fpr [b3924] and fldB [b2895] and nrdD [b4238] and nrdG [b4237]

214. Ribonucleoside-triphosphate reductase (CTP) (flavodoxin) (RNTR3c2_EXP_3)
   CTP + 2 Flavodoxin reduced + 2 H+ + 0.00870911 prot_P0ABY4 + 0.0353771 prot_P28903 → DCTP + 2 Flavodoxin semi oxidized + H2O  (cytosol)
   Genes: fldB [b2895] and nrdD [b4238]

215. Ribonucleoside-triphosphate reductase (CTP) (flavodoxin) (RNTR3c2_EXP_4)
   CTP + 2 Flavodoxin reduced + 2 H+ + 0.00872546 prot_P61949 + 0.0353771 prot_P28903 → DCTP + 2 Flavodoxin semi oxidized + H2O  (cytosol)
   Genes: fldA [b0684] and nrdD [b4238]

216. Ribonucleoside-triphosphate reductase (UTP) (flavodoxin) (RNTR4c2_EXP_1)
   2 Flavodoxin reduced + 2 H+ + UTP + 0.0105433 prot_P61949 + 0.0148243 prot_P28861 + 0.00931944 prot_P0A9N8 + 0.0427473 prot_P28903 → DUTP + 2 Flavodoxin semi oxidized + H2O  (cytosol)
   Genes: fpr [b3924] and fldA [b0684] and nrdD [b4238] and nrdG [b4237]

217. DUTP diphosphatase (DUTPDP_EXP_1), EC 3.6.1.-, 3.6.1.23, 3.6.1.9
   DUTP + H2O + 0.411288 prot_P06968 → DUMP + H+ + Diphosphate  (cytosol)
   Genes: dut [b3640]

218. 5'-nucleotidase (dUMP) (NTD1_EXP_1), EC 3.1.3.5, 3.1.3.89
   DUMP + H2O + 0.00987084 prot_P0A840 → Deoxyuridine + Phosphate  (cytosol)
   Genes: umpG [b2744]

219. 5'-nucleotidase (dUMP) (NTD1_EXP_2), EC 3.1.3.5, 3.1.3.89
   DUMP + H2O + 0.328414 prot_P0A8Y1 → Deoxyuridine + Phosphate  (cytosol)
   Genes: yjjG [b4374]

220. 5'-nucleotidase (dUMP) (NTD1_EXP_3), EC 3.1.3.5, 3.1.3.89
   DUMP + H2O + 27.4251 prot_P76491 → Deoxyuridine + Phosphate  (cytosol)
   Genes: yfbR [b2291]

221. 5'-nucleotidase (dUMP) (NTD1_EXP_4), EC 3.1.3.5, 3.1.3.89
   DUMP + H2O + 0.00743248 prot_P76514 → Deoxyuridine + Phosphate  (cytosol)
   Genes: yfdR [b2361]

222. DUTP diphosphatase (DUTPDP_EXP_2), EC 3.6.1.-, 3.6.1.23, 3.6.1.9
   DUTP + H2O + 0.0780017 prot_P52006 → DUMP + H+ + Diphosphate  (cytosol)
   Genes: nudI [b2251]

223. Nucleoside-diphosphate kinase (ATP:dUDP) (reversible) (NDPK6_REV_EXP_1), EC 2.7.4.6
   ADP + DUTP + 0.00314229 prot_P69441 → ATP + DUDP  (cytosol)
   Genes: adk [b0474]

224. Nucleoside-diphosphate kinase (ATP:dUDP) (NDPK6_EXP_1), EC 2.7.4.6
   ATP + DUDP + 0.00314229 prot_P69441 → ADP + DUTP  (cytosol)
   Genes: adk [b0474]

225. Nucleoside-diphosphate kinase (ATP:dUDP) (reversible) (NDPK6_REV_EXP_2), EC 2.7.4.6
   ADP + DUTP + 0.00206009 prot_P0A763 → ATP + DUDP  (cytosol)
   Genes: ndk [b2518]

226. Nucleoside-diphosphate kinase (ATP:dUDP) (NDPK6_EXP_2), EC 2.7.4.6
   ATP + DUDP + 0.00206009 prot_P0A763 → ADP + DUTP  (cytosol)
   Genes: ndk [b2518]

227. Ribonucleoside-triphosphate reductase (UTP) (flavodoxin) (RNTR4c2_EXP_2)
   2 Flavodoxin reduced + 2 H+ + UTP + 0.0105235 prot_P0ABY4 + 0.0148243 prot_P28861 + 0.00931944 prot_P0A9N8 + 0.0427473 prot_P28903 → DUTP + 2 Flavodoxin semi oxidized + H2O  (cytosol)
   Genes: fpr [b3924] and fldB [b2895] and nrdD [b4238] and nrdG [b4237]

228. Ribonucleoside-triphosphate reductase (UTP) (flavodoxin) (RNTR4c2_EXP_3)
   2 Flavodoxin reduced + 2 H+ + UTP + 0.00872546 prot_P61949 + 0.0353771 prot_P28903 → DUTP + 2 Flavodoxin semi oxidized + H2O  (cytosol)
   Genes: fldA [b0684] and nrdD [b4238]

229. Ribonucleoside-triphosphate reductase (UTP) (flavodoxin) (RNTR4c2_EXP_4)
   2 Flavodoxin reduced + 2 H+ + UTP + 0.00870911 prot_P0ABY4 + 0.0353771 prot_P28903 → DUTP + 2 Flavodoxin semi oxidized + H2O  (cytosol)
   Genes: fldB [b2895] and nrdD [b4238]

230. Pyruvate formate lyase (PFL_EXP_2), EC 2.3.1.54
   Coenzyme A + Pyruvate + 0.612066 prot_P0A9N4 + 1.86493 prot_P42632 → Acetyl-CoA + Formate  (cytosol)
   Genes: pflA [b0902] and tdcE [b3114]

231. Formate-hydrogen lyase (FHL_EXP_1)
   Formate + H+ + 0.130947 prot_P23481 + 0.429022 prot_P23482 + 0.203088 prot_P77858 + 0.305912 prot_P77416 + 0.138082 prot_P0AEW1 + 0.335537 prot_P77437 + 0.374643 prot_P77329 + 0.119155 prot_P77423 + 0.166099 prot_P77668 + 0.0920722 prot_P77453 + 0.469162 prot_P07658 → CO2 + Hydrogen  (cytosol)
   Genes: fdhF [b4079] and hyfI [b2489] and hyfG [b2487] and hyfE [b2485] and hyfB [b2482] and hyfC [b2483] and hyfF [b2486] and hyfJ [b2490] and hyfH [b2488] and hyfD [b2484] and hyfA [b2481] Closed in the default model.

232. Hydrogenase (ubiquinone-8: 2 protons) (periplasm) (HYD1pp_EXP_2)
   Hydrogen [cytosol] + 2 H+ [cytosol] + Ubiquinone-8 [cytosol] + 0.491281 prot_P0ACE0 [cytosol] + 0.342783 prot_P37180 [cytosol] + 0.283042 prot_P0AAJ8 [cytosol] + 0.31173 prot_P69741 [cytosol] → 2 H+ [periplasm] + Ubiquinol-8 [cytosol]
   Genes: hybC [b2994] and hybO [b2997] and hybA [b2996] and hybB [b2995]

233. Hydrogenase (ubiquinone-8: 2 protons) (periplasm) (HYD1pp_EXP_3)
   Hydrogen [cytosol] + 2 H+ [cytosol] + Ubiquinone-8 [cytosol] + 0.395863 prot_P16433 [cytosol] + 0.287138 prot_P16432 [cytosol] + 0.918718 prot_P16431 [cytosol] + 0.46698 prot_P16430 [cytosol] + 0.905951 prot_P16429 [cytosol] + 0.309251 prot_P0AAK1 [cytosol] → 2 H+ [periplasm] + Ubiquinol-8 [cytosol]
   Genes: hycD [b2722] and hycC [b2723] and hycB [b2724] and hycF [b2720] and hycE [b2721] and hycG [b2719]

234. Hydrogenase (menaquinone8: 2 protons) (periplasm) (HYD2pp_EXP_2)
   Hydrogen [cytosol] + 2 H+ [cytosol] + Menaquinone 8 [cytosol] + 0.491281 prot_P0ACE0 [cytosol] + 0.342783 prot_P37180 [cytosol] + 0.283042 prot_P0AAJ8 [cytosol] + 0.31173 prot_P69741 [cytosol] → 2 H+ [periplasm] + Menaquinol 8 [cytosol]
   Genes: hybC [b2994] and hybO [b2997] and hybA [b2996] and hybB [b2995]

235. Dimethyl sulfoxide reductase (Menaquinol 8) (DMSOR1_EXP_1)
   Dimethyl sulfoxide + Menaquinol 8 + 0.914212 prot_P77374 + 0.91632 prot_P77783 + 0.231679 prot_P0AAJ1 + 0.31082 prot_P76173 → Dimethyl sulfide + H2O + Menaquinone 8  (cytosol)
   Genes: ynfG [b1589] and ynfH [b1590] and ynfF [b1588] and ynfE [b1587]

236. Formate Dehydrogenase (menaquinone-8) (periplasm) (FDH5pp_EXP_1)
   Formate [periplasm] + 2 H+ [cytosol] + Menaquinone 8 [cytosol] + 7.84465 prot_P24183 [cytosol] + 2.23882 prot_P0AAJ3 [cytosol] + 1.76167 prot_P0AEK7 [cytosol] → CO2 [periplasm] + H+ [periplasm] + Menaquinol 8 [cytosol]
   Genes: fdnG [b1474] and fdnI [b1476] and fdnH [b1475]

237. Dimethyl sulfoxide reductase (Menaquinol 8) (DMSOR1_EXP_2)
   Dimethyl sulfoxide + Menaquinol 8 + 0.0534273 prot_P18775 + 0.013516 prot_P18776 + 0.0182187 prot_P18777 → Dimethyl sulfide + H2O + Menaquinone 8  (cytosol)
   Genes: dmsB [b0895] and dmsC [b0896] and dmsA [b0894]

238. Formate Dehydrogenase (menaquinone-8) (periplasm) (FDH5pp_EXP_2)
   Formate [periplasm] + 2 H+ [cytosol] + Menaquinone 8 [cytosol] + 0.0186919 prot_P0AEL0 [cytosol] + 0.0251443 prot_P0AAJ5 [cytosol] + 0.0854976 prot_P32176 [cytosol] → CO2 [periplasm] + H+ [periplasm] + Menaquinol 8 [cytosol]
   Genes: fdoH [b3893] and fdoG [b3894] and fdoI [b3892]

239. Nitrate reductase (Menaquinol-8) (periplasm) (NO3R2pp_EXP_1)
   2 H+ [cytosol] + Menaquinol 8 [cytosol] + Nitrate [cytosol] + 0.106283 prot_P0AF32 [cytosol] + 0.106867 prot_P19317 [cytosol] + 0.239208 prot_P19318 [cytosol] + 0.572823 prot_P19319 [cytosol] → H2O [cytosol] + 2 H+ [periplasm] + Menaquinone 8 [cytosol] + Nitrite [cytosol]
   Genes: narY [b1467] and narZ [b1468] and narW [b1466] and narV [b1465]

240. L-Lactate dehydrogenase (menaquinone) (L_LACD3_EXP_1), EC 1.1.2.3
   L-Lactate + Menaquinone 8 + 0.0152713 prot_P77252 + 0.0311557 prot_P77536 + 0.0148068 prot_P77433 → Menaquinol 8 + Pyruvate  (cytosol)
   Genes: ykgE [b0306] and ykgG [b0308] and ykgF [b0307]

241. Nitrate reductase (Menaquinol-8) (periplasm) (NO3R2pp_EXP_2)
   2 H+ [cytosol] + Menaquinol 8 [cytosol] + Nitrate [cytosol] + 0.573893 prot_P09152 [cytosol] + 0.237198 prot_P11349 [cytosol] + 0.108043 prot_P0AF26 [cytosol] + 0.104154 prot_P11350 [cytosol] → H2O [cytosol] + 2 H+ [periplasm] + Menaquinone 8 [cytosol] + Nitrite [cytosol]
   Genes: narG [b1224] and narI [b1227] and narJ [b1226] and narH [b1225]

242. L-Lactate dehydrogenase (menaquinone) (L_LACD3_EXP_2), EC 1.1.2.3
   L-Lactate + Menaquinone 8 + 0.0250928 prot_P33232 → Menaquinol 8 + Pyruvate  (cytosol)
   Genes: lldD [b3605]

243. Trimethylamine N-oxide reductase (menaquinol 8) (TMAOR1_EXP_1)
   H+ + Menaquinol 8 + Trimethylamine N-oxide + 0.0208735 prot_P18775 + 0.00528055 prot_P18776 + 0.00711785 prot_P18777 → H2O + Menaquinone 8 + Trimethylamine  (cytosol)
   Genes: dmsB [b0895] and dmsC [b0896] and dmsA [b0894]

244. NADH dehydrogenase (menaquinone-8 & 0 protons) (NADH10_EXP_1)
   H+ + Menaquinone 8 + Nicotinamide adenine dinucleotide - reduced + 424.364 prot_P00393 → Menaquinol 8 + Nicotinamide adenine dinucleotide  (cytosol)
   Genes: ndh [b1109]

245. Trimethylamine N-oxide reductase (menaquinol 8) (TMAOR1_EXP_2)
   H+ + Menaquinol 8 + Trimethylamine N-oxide + 0.00404193 prot_P77374 + 0.00405125 prot_P77783 + 0.0010243 prot_P0AAJ1 + 0.0013742 prot_P76173 → H2O + Menaquinone 8 + Trimethylamine  (cytosol)
   Genes: ynfG [b1589] and ynfH [b1590] and ynfF [b1588] and ynfE [b1587]

246. NADH dehydrogenase (menaquinone-8 & 0 protons) (NADH10_EXP_2)
   H+ + Menaquinone 8 + Nicotinamide adenine dinucleotide - reduced + 0.0838153 prot_P0AGE6 → Menaquinol 8 + Nicotinamide adenine dinucleotide  (cytosol)
   Genes: yieF [b3713]

247. NADH dehydrogenase (menaquinone-8 & 0 protons) (NADH10_EXP_3)
   H+ + Menaquinone 8 + Nicotinamide adenine dinucleotide - reduced + 0.0151426 prot_P0A754 → Menaquinol 8 + Nicotinamide adenine dinucleotide  (cytosol)
   Genes: kefF [b0046]

248. NADH dehydrogenase (menaquinone-8 & 0 protons) (NADH10_EXP_4)
   H+ + Menaquinone 8 + Nicotinamide adenine dinucleotide - reduced + 0.650624 prot_P0A8G6 → Menaquinol 8 + Nicotinamide adenine dinucleotide  (cytosol)
   Genes: wrbA [b1004]

249. Pyruvate formate lyase (PFL_EXP_3), EC 2.3.1.54
   Coenzyme A + Pyruvate + 1.86545 prot_P32674 + 0.703776 prot_P32675 → Acetyl-CoA + Formate  (cytosol)
   Genes: pflD [b3951] and pflC [b3952]

250. Formate-hydrogen lyase (FHL_EXP_2)
   Formate + H+ + 0.087337 prot_P16433 + 0.0633497 prot_P16432 + 0.202691 prot_P16431 + 0.103027 prot_P16430 + 0.199875 prot_P16429 + 0.0682282 prot_P0AAK1 + 0.247591 prot_P07658 → CO2 + Hydrogen  (cytosol)
   Genes: fdhF [b4079] and hycD [b2722] and hycC [b2723] and hycB [b2724] and hycF [b2720] and hycE [b2721] and hycG [b2719] Closed in the default model.

251. Hydrogenase (Demethylmenaquinone-8: 2 protons) (periplasm) (HYD3pp_EXP_2), EC 1.18.99.1
   2-Demethylmenaquinone 8 [cytosol] + Hydrogen [cytosol] + 2 H+ [cytosol] + 0.625396 prot_P0ACE0 [cytosol] + 0.436359 prot_P37180 [cytosol] + 0.36031 prot_P0AAJ8 [cytosol] + 0.396828 prot_P69741 [cytosol] → 2-Demethylmenaquinol 8 [cytosol] + 2 H+ [periplasm]
   Genes: hybC [b2994] and hybO [b2997] and hybA [b2996] and hybB [b2995]

252. Pyruvate formate lyase (PFL_EXP_4), EC 2.3.1.54
   Coenzyme A + Pyruvate + 0.612066 prot_P0A9N4 + 1.85237 prot_P09373 + 0.309983 prot_P68066 → Acetyl-CoA + Formate  (cytosol)
   Genes: pflA [b0902] and pflB [b0903] and grcA [b2579]

253. Alcohol dehydrogenase (ethanol) (reversible) (ALCD2x_REV_EXP_1), EC 1.1.1.71, 1.1.1.1
   Acetaldehyde + H+ + Nicotinamide adenine dinucleotide - reduced + 0.00762913 prot_P0A9Q7 → Ethanol + Nicotinamide adenine dinucleotide  (cytosol)
   Genes: adhE [b1241]

254. Alcohol dehydrogenase (ethanol) (ALCD2x_EXP_1), EC 1.1.1.71, 1.1.1.1
   Ethanol + Nicotinamide adenine dinucleotide + 0.00890065 prot_P0A9Q7 → Acetaldehyde + H+ + Nicotinamide adenine dinucleotide - reduced  (cytosol)
   Genes: adhE [b1241]

255. Alcohol dehydrogenase (ethanol) (reversible) (ALCD2x_REV_EXP_2), EC 1.1.1.71, 1.1.1.1
   Acetaldehyde + H+ + Nicotinamide adenine dinucleotide - reduced + 0.00280794 prot_P39451 → Ethanol + Nicotinamide adenine dinucleotide  (cytosol)
   Genes: adhP [b1478]

256. Alcohol dehydrogenase (ethanol) (ALCD2x_EXP_2), EC 1.1.1.71, 1.1.1.1
   Ethanol + Nicotinamide adenine dinucleotide + 0.00327593 prot_P39451 → Acetaldehyde + H+ + Nicotinamide adenine dinucleotide - reduced  (cytosol)
   Genes: adhP [b1478]

257. Aldehyde dehydrogenase (acetaldehyde, NADP) (ALDD2y_EXP_1), EC 1.2.1.4, 1.2.1.-, 1.2.1.5
   Acetaldehyde + H2O + Nicotinamide adenine dinucleotide phosphate + 0.43567 prot_P37685 → Acetate + 2 H+ + Nicotinamide adenine dinucleotide phosphate - reduced  (cytosol)
   Genes: aldB [b3588]

258. Aldehyde dehydrogenase (acetaldehyde, NADP) (ALDD2y_EXP_2), EC 1.2.1.4, 1.2.1.-, 1.2.1.5
   Acetaldehyde + H2O + Nicotinamide adenine dinucleotide phosphate + 0.325727 prot_Q46856 → Acetate + 2 H+ + Nicotinamide adenine dinucleotide phosphate - reduced  (cytosol)
   Genes: yqhD [b3011]

259. Aldehyde dehydrogenase (acetaldehyde, NADP) (ALDD2y_EXP_3), EC 1.2.1.4, 1.2.1.-, 1.2.1.5
   Acetaldehyde + H2O + Nicotinamide adenine dinucleotide phosphate + 0.24364 prot_P0AG84 → Acetate + 2 H+ + Nicotinamide adenine dinucleotide phosphate - reduced  (cytosol)
   Genes: yghA [b3003]

260. Aldehyde dehydrogenase (acetaldehyde, NADP) (ALDD2y_EXP_4), EC 1.2.1.4, 1.2.1.-, 1.2.1.5
   Acetaldehyde + H2O + Nicotinamide adenine dinucleotide phosphate + 0.227561 prot_P0AFP4 → Acetate + 2 H+ + Nicotinamide adenine dinucleotide phosphate - reduced  (cytosol)
   Genes: ybbO [b0493]

261. Aldehyde dehydrogenase (acetaldehyde, NADP) (ALDD2y_EXP_5), EC 1.2.1.4, 1.2.1.-, 1.2.1.5
   Acetaldehyde + H2O + Nicotinamide adenine dinucleotide phosphate + 0.162231 prot_P27250 → Acetate + 2 H+ + Nicotinamide adenine dinucleotide phosphate - reduced  (cytosol)
   Genes: ahr [b4269]

262. 3-hydroxyacyl-CoA dehydrogenase (3-oxooctadecanoyl-CoA), peroxisomal (HACD8_EXP_1), EC 1.1.1.35
   3-Oxooctadecanoyl-CoA + H+ + Nicotinamide adenine dinucleotide - reduced + 0.24566 prot_P21177 → (S)-3-Hydroxyoctadecanoyl-CoA + Nicotinamide adenine dinucleotide  (cytosol)
   Genes: fadB [b3846]

263. 3-hydroxyacyl-CoA dehydratase (3-hydroxyoctadecanoyl-CoA) (ECOAH8_EXP_1), EC 4.2.1.134, 4.2.1.17
   (S)-3-Hydroxyoctadecanoyl-CoA + 0.00314328 prot_P77399 → H2O + Trans-Octadec-2-enoyl-CoA  (cytosol)
   Genes: fadJ [b2341]

264. 3-hydroxyacyl-CoA dehydratase (3-hydroxyoctadecanoyl-CoA) (reversible) (ECOAH8_REV_EXP_1), EC 4.2.1.134, 4.2.1.17
   H2O + Trans-Octadec-2-enoyl-CoA + 0.00314328 prot_P77399 → (S)-3-Hydroxyoctadecanoyl-CoA  (cytosol)
   Genes: fadJ [b2341]

265. 3-hydroxyacyl-CoA dehydratase (3-hydroxyoctadecanoyl-CoA) (ECOAH8_EXP_2), EC 4.2.1.134, 4.2.1.17
   (S)-3-Hydroxyoctadecanoyl-CoA + 0.00324614 prot_P21177 → H2O + Trans-Octadec-2-enoyl-CoA  (cytosol)
   Genes: fadB [b3846]

266. 3-hydroxyacyl-CoA dehydratase (3-hydroxyoctadecanoyl-CoA) (reversible) (ECOAH8_REV_EXP_2), EC 4.2.1.134, 4.2.1.17
   H2O + Trans-Octadec-2-enoyl-CoA + 0.00324614 prot_P21177 → (S)-3-Hydroxyoctadecanoyl-CoA  (cytosol)
   Genes: fadB [b3846]

267. 3-hydroxyacyl-CoA dehydrogenase (3-oxooctadecanoyl-CoA), peroxisomal (reversible) (HACD8_REV_EXP_1), EC 1.1.1.35
   (S)-3-Hydroxyoctadecanoyl-CoA + Nicotinamide adenine dinucleotide + 0.24566 prot_P21177 → 3-Oxooctadecanoyl-CoA + H+ + Nicotinamide adenine dinucleotide - reduced  (cytosol)
   Genes: fadB [b3846]

268. 3-hydroxyacyl-CoA dehydrogenase (3-oxooctadecanoyl-CoA), peroxisomal (HACD8_EXP_2), EC 1.1.1.35
   3-Oxooctadecanoyl-CoA + H+ + Nicotinamide adenine dinucleotide - reduced + 0.237877 prot_P77399 → (S)-3-Hydroxyoctadecanoyl-CoA + Nicotinamide adenine dinucleotide  (cytosol)
   Genes: fadJ [b2341]

269. 3-hydroxyacyl-CoA dehydrogenase (3-oxooctadecanoyl-CoA), peroxisomal (reversible) (HACD8_REV_EXP_2), EC 1.1.1.35
   (S)-3-Hydroxyoctadecanoyl-CoA + Nicotinamide adenine dinucleotide + 0.237877 prot_P77399 → 3-Oxooctadecanoyl-CoA + H+ + Nicotinamide adenine dinucleotide - reduced  (cytosol)
   Genes: fadJ [b2341]

270. 3-hydroxyacyl-CoA dehydrogenase (3-oxohexadecanoyl-CoA) (HACD7_EXP_1), EC 1.1.1.35, 1.1.1.211
   3-Oxohexadecanoyl-CoA + H+ + Nicotinamide adenine dinucleotide - reduced + 0.237877 prot_P77399 → (S)-3-Hydroxyhexadecanoyl-CoA + Nicotinamide adenine dinucleotide  (cytosol)
   Genes: fadJ [b2341]

271. 3-hydroxyacyl-CoA dehydratase (3-hydroxyhexadecanoyl-CoA) (ECOAH7_EXP_1), EC 4.2.1.17, 4.2.1.74
   (S)-3-Hydroxyhexadecanoyl-CoA + 0.00314328 prot_P77399 → H2O + Trans-Hexadec-2-enoyl-CoA  (cytosol)
   Genes: fadJ [b2341]

272. 3-hydroxyacyl-CoA dehydratase (3-hydroxyhexadecanoyl-CoA) (reversible) (ECOAH7_REV_EXP_1), EC 4.2.1.17, 4.2.1.74
   H2O + Trans-Hexadec-2-enoyl-CoA + 0.00314328 prot_P77399 → (S)-3-Hydroxyhexadecanoyl-CoA  (cytosol)
   Genes: fadJ [b2341]

273. 3-hydroxyacyl-CoA dehydratase (3-hydroxyhexadecanoyl-CoA) (ECOAH7_EXP_2), EC 4.2.1.17, 4.2.1.74
   (S)-3-Hydroxyhexadecanoyl-CoA + 0.00324614 prot_P21177 → H2O + Trans-Hexadec-2-enoyl-CoA  (cytosol)
   Genes: fadB [b3846]

274. 3-hydroxyacyl-CoA dehydratase (3-hydroxyhexadecanoyl-CoA) (reversible) (ECOAH7_REV_EXP_2), EC 4.2.1.17, 4.2.1.74
   H2O + Trans-Hexadec-2-enoyl-CoA + 0.00324614 prot_P21177 → (S)-3-Hydroxyhexadecanoyl-CoA  (cytosol)
   Genes: fadB [b3846]

275. 3-hydroxyacyl-CoA dehydrogenase (3-oxohexadecanoyl-CoA) (reversible) (HACD7_REV_EXP_1), EC 1.1.1.35, 1.1.1.211
   (S)-3-Hydroxyhexadecanoyl-CoA + Nicotinamide adenine dinucleotide + 0.237877 prot_P77399 → 3-Oxohexadecanoyl-CoA + H+ + Nicotinamide adenine dinucleotide - reduced  (cytosol)
   Genes: fadJ [b2341]

276. 3-hydroxyacyl-CoA dehydrogenase (3-oxohexadecanoyl-CoA) (HACD7_EXP_2), EC 1.1.1.35, 1.1.1.211
   3-Oxohexadecanoyl-CoA + H+ + Nicotinamide adenine dinucleotide - reduced + 0.24566 prot_P21177 → (S)-3-Hydroxyhexadecanoyl-CoA + Nicotinamide adenine dinucleotide  (cytosol)
   Genes: fadB [b3846]

277. 3-hydroxyacyl-CoA dehydrogenase (3-oxohexadecanoyl-CoA) (reversible) (HACD7_REV_EXP_2), EC 1.1.1.35, 1.1.1.211
   (S)-3-Hydroxyhexadecanoyl-CoA + Nicotinamide adenine dinucleotide + 0.24566 prot_P21177 → 3-Oxohexadecanoyl-CoA + H+ + Nicotinamide adenine dinucleotide - reduced  (cytosol)
   Genes: fadB [b3846]

278. 3-hydroxyacyl-CoA dehydrogenase (3-oxotetradecanoyl-CoA) (HACD6_EXP_1), EC 1.1.1.35, 1.1.1.211
   3-Oxotetradecanoyl-CoA + H+ + Nicotinamide adenine dinucleotide - reduced + 0.24566 prot_P21177 → (S)-3-Hydroxytetradecanoyl-CoA + Nicotinamide adenine dinucleotide  (cytosol)
   Genes: fadB [b3846]

279. 3-hydroxyacyl-CoA dehydratase (3-hydroxytetradecanoyl-CoA) (ECOAH6_EXP_1), EC 4.2.1.17, 4.2.1.74
   (S)-3-Hydroxytetradecanoyl-CoA + 0.00314328 prot_P77399 → H2O + Trans-Tetradec-2-enoyl-CoA  (cytosol)
   Genes: fadJ [b2341]

280. 3-hydroxyacyl-CoA dehydratase (3-hydroxytetradecanoyl-CoA) (reversible) (ECOAH6_REV_EXP_1), EC 4.2.1.17, 4.2.1.74
   H2O + Trans-Tetradec-2-enoyl-CoA + 0.00314328 prot_P77399 → (S)-3-Hydroxytetradecanoyl-CoA  (cytosol)
   Genes: fadJ [b2341]

281. 3-hydroxyacyl-CoA dehydratase (3-hydroxytetradecanoyl-CoA) (ECOAH6_EXP_2), EC 4.2.1.17, 4.2.1.74
   (S)-3-Hydroxytetradecanoyl-CoA + 0.00324614 prot_P21177 → H2O + Trans-Tetradec-2-enoyl-CoA  (cytosol)
   Genes: fadB [b3846]

282. 3-hydroxyacyl-CoA dehydratase (3-hydroxytetradecanoyl-CoA) (reversible) (ECOAH6_REV_EXP_2), EC 4.2.1.17, 4.2.1.74
   H2O + Trans-Tetradec-2-enoyl-CoA + 0.00324614 prot_P21177 → (S)-3-Hydroxytetradecanoyl-CoA  (cytosol)
   Genes: fadB [b3846]

283. 3-hydroxyacyl-CoA dehydrogenase (3-oxotetradecanoyl-CoA) (reversible) (HACD6_REV_EXP_1), EC 1.1.1.35, 1.1.1.211
   (S)-3-Hydroxytetradecanoyl-CoA + Nicotinamide adenine dinucleotide + 0.24566 prot_P21177 → 3-Oxotetradecanoyl-CoA + H+ + Nicotinamide adenine dinucleotide - reduced  (cytosol)
   Genes: fadB [b3846]

284. 3-hydroxyacyl-CoA dehydrogenase (3-oxotetradecanoyl-CoA) (HACD6_EXP_2), EC 1.1.1.35, 1.1.1.211
   3-Oxotetradecanoyl-CoA + H+ + Nicotinamide adenine dinucleotide - reduced + 0.237877 prot_P77399 → (S)-3-Hydroxytetradecanoyl-CoA + Nicotinamide adenine dinucleotide  (cytosol)
   Genes: fadJ [b2341]

285. 3-hydroxyacyl-CoA dehydrogenase (3-oxotetradecanoyl-CoA) (reversible) (HACD6_REV_EXP_2), EC 1.1.1.35, 1.1.1.211
   (S)-3-Hydroxytetradecanoyl-CoA + Nicotinamide adenine dinucleotide + 0.237877 prot_P77399 → 3-Oxotetradecanoyl-CoA + H+ + Nicotinamide adenine dinucleotide - reduced  (cytosol)
   Genes: fadJ [b2341]

286. 3-hydroxyacyl-CoA dehydrogenase (3-oxododecanoyl-CoA) (HACD5_EXP_1), EC 1.1.1.35, 1.1.1.211
   3-Oxododecanoyl-CoA + H+ + Nicotinamide adenine dinucleotide - reduced + 0.24566 prot_P21177 → (S)-3-Hydroxydodecanoyl-CoA + Nicotinamide adenine dinucleotide  (cytosol)
   Genes: fadB [b3846]

287. 3-hydroxyacyl-CoA dehydratase (3-hydroxydodecanoyl-CoA) (ECOAH5_EXP_1), EC 4.2.1.17, 4.2.1.74
   (S)-3-Hydroxydodecanoyl-CoA + 0.00314328 prot_P77399 → Trans-Dodec-2-enoyl-CoA + H2O  (cytosol)
   Genes: fadJ [b2341]

288. 3-hydroxyacyl-CoA dehydratase (3-hydroxydodecanoyl-CoA) (reversible) (ECOAH5_REV_EXP_1), EC 4.2.1.17, 4.2.1.74
   Trans-Dodec-2-enoyl-CoA + H2O + 0.00314328 prot_P77399 → (S)-3-Hydroxydodecanoyl-CoA  (cytosol)
   Genes: fadJ [b2341]

289. 3-hydroxyacyl-CoA dehydratase (3-hydroxydodecanoyl-CoA) (ECOAH5_EXP_2), EC 4.2.1.17, 4.2.1.74
   (S)-3-Hydroxydodecanoyl-CoA + 0.00324614 prot_P21177 → Trans-Dodec-2-enoyl-CoA + H2O  (cytosol)
   Genes: fadB [b3846]

290. 3-hydroxyacyl-CoA dehydratase (3-hydroxydodecanoyl-CoA) (reversible) (ECOAH5_REV_EXP_2), EC 4.2.1.17, 4.2.1.74
   Trans-Dodec-2-enoyl-CoA + H2O + 0.00324614 prot_P21177 → (S)-3-Hydroxydodecanoyl-CoA  (cytosol)
   Genes: fadB [b3846]

291. 3-hydroxyacyl-CoA dehydrogenase (3-oxododecanoyl-CoA) (reversible) (HACD5_REV_EXP_1), EC 1.1.1.35, 1.1.1.211
   (S)-3-Hydroxydodecanoyl-CoA + Nicotinamide adenine dinucleotide + 0.24566 prot_P21177 → 3-Oxododecanoyl-CoA + H+ + Nicotinamide adenine dinucleotide - reduced  (cytosol)
   Genes: fadB [b3846]

292. 3-hydroxyacyl-CoA dehydrogenase (3-oxododecanoyl-CoA) (HACD5_EXP_2), EC 1.1.1.35, 1.1.1.211
   3-Oxododecanoyl-CoA + H+ + Nicotinamide adenine dinucleotide - reduced + 0.237877 prot_P77399 → (S)-3-Hydroxydodecanoyl-CoA + Nicotinamide adenine dinucleotide  (cytosol)
   Genes: fadJ [b2341]

293. 3-hydroxyacyl-CoA dehydrogenase (3-oxododecanoyl-CoA) (reversible) (HACD5_REV_EXP_2), EC 1.1.1.35, 1.1.1.211
   (S)-3-Hydroxydodecanoyl-CoA + Nicotinamide adenine dinucleotide + 0.237877 prot_P77399 → 3-Oxododecanoyl-CoA + H+ + Nicotinamide adenine dinucleotide - reduced  (cytosol)
   Genes: fadJ [b2341]

294. 3-hydroxyacyl-CoA dehydrogenase (3-oxodecanoyl-CoA) (HACD4_EXP_1), EC 1.1.1.35, 1.1.1.211
   3-Oxodecanoyl-CoA + H+ + Nicotinamide adenine dinucleotide - reduced + 0.24566 prot_P21177 → (S)-3-Hydroxydecanoyl-CoA + Nicotinamide adenine dinucleotide  (cytosol)
   Genes: fadB [b3846]

295. 3-hydroxyacyl-CoA dehydratase (3-hydroxydecanoyl-CoA) (ECOAH4_EXP_1), EC 4.2.1.17, 4.2.1.74
   (S)-3-Hydroxydecanoyl-CoA + 0.00314328 prot_P77399 → Trans-Dec-2-enoyl-CoA + H2O  (cytosol)
   Genes: fadJ [b2341]

296. 3-hydroxyacyl-CoA dehydratase (3-hydroxydecanoyl-CoA) (reversible) (ECOAH4_REV_EXP_1), EC 4.2.1.17, 4.2.1.74
   Trans-Dec-2-enoyl-CoA + H2O + 0.00314328 prot_P77399 → (S)-3-Hydroxydecanoyl-CoA  (cytosol)
   Genes: fadJ [b2341]

297. 3-hydroxyacyl-CoA dehydratase (3-hydroxydecanoyl-CoA) (ECOAH4_EXP_2), EC 4.2.1.17, 4.2.1.74
   (S)-3-Hydroxydecanoyl-CoA + 0.00324614 prot_P21177 → Trans-Dec-2-enoyl-CoA + H2O  (cytosol)
   Genes: fadB [b3846]

298. 3-hydroxyacyl-CoA dehydratase (3-hydroxydecanoyl-CoA) (reversible) (ECOAH4_REV_EXP_2), EC 4.2.1.17, 4.2.1.74
   Trans-Dec-2-enoyl-CoA + H2O + 0.00324614 prot_P21177 → (S)-3-Hydroxydecanoyl-CoA  (cytosol)
   Genes: fadB [b3846]

299. 3-hydroxyacyl-CoA dehydrogenase (3-oxodecanoyl-CoA) (reversible) (HACD4_REV_EXP_1), EC 1.1.1.35, 1.1.1.211
   (S)-3-Hydroxydecanoyl-CoA + Nicotinamide adenine dinucleotide + 0.24566 prot_P21177 → 3-Oxodecanoyl-CoA + H+ + Nicotinamide adenine dinucleotide - reduced  (cytosol)
   Genes: fadB [b3846]

300. 3-hydroxyacyl-CoA dehydrogenase (3-oxodecanoyl-CoA) (HACD4_EXP_2), EC 1.1.1.35, 1.1.1.211
   3-Oxodecanoyl-CoA + H+ + Nicotinamide adenine dinucleotide - reduced + 0.237877 prot_P77399 → (S)-3-Hydroxydecanoyl-CoA + Nicotinamide adenine dinucleotide  (cytosol)
   Genes: fadJ [b2341]

301. 3-hydroxyacyl-CoA dehydrogenase (3-oxodecanoyl-CoA) (reversible) (HACD4_REV_EXP_2), EC 1.1.1.35, 1.1.1.211
   (S)-3-Hydroxydecanoyl-CoA + Nicotinamide adenine dinucleotide + 0.237877 prot_P77399 → 3-Oxodecanoyl-CoA + H+ + Nicotinamide adenine dinucleotide - reduced  (cytosol)
   Genes: fadJ [b2341]